Phosphonate and phosphinate metabolism in Bacteroides fragilis 1 (metagenomic species pangenome msp_0010)
Subsystem of Gut microbiome atlas model msp_0010, a genome-scale metabolic model of Bacteroides fragilis 1 (metagenomic species pangenome msp_0010). It holds 6 reactions.
The model file names no subsystems; reactions are grouped by the subsystem or pathway that their identifiers have in BiGG, VMH, KEGG or MetaCyc, so a group may be only a fragment of its pathway.

- Phosphoenolpyruvate -> H+ + 3-Phosphonopyruvate in the cytosol. Phosphoenolpyruvate 2,3-phosphonomutase (EC 5.4.2.9), no gene assigned.
- H+ + 3-Phosphonopyruvate -> CO2 + Phosphonoacetaldehyde in the cytosol. 3-phosphonopyruvate carboxy-lyase (EC 4.1.1.82), no gene assigned.
- H2O + Phosphonoacetaldehyde -> Phosphate + Acetaldehyde in the cytosol. 2-Phosphonoacetaldehyde phosphonohydrolase (EC 3.11.1.1), no gene assigned.
- Pyruvate + Ciliatine <-> L-Alanine + Phosphonoacetaldehyde in the cytosol. (2-Aminoethyl)phosphonate:pyruvate aminotransferase (EC 2.6.1.37), no gene assigned.
- CTP + H+ + 2-Trimethylaminoethylphosphonate <-> PPi + CMP-2-trimethylaminoethylphosphonate in the cytosol. CTP:choline-phosphate cytidylyltransferase (EC 2.7.7.15), no gene assigned.
- Acetyl-CoA + Demethylphosphinothricin <-> CoA + N-Adpt in the cytosol. acetyl-CoA:demethylphosphinothricin N-acetyltransferase (EC 2.3.1.-, 2.3.1.183), no gene assigned.